Steroid hormone biosynthesis in Corynebacterium kroppenstedtii DSM 44385
Subsystem of 645127.4 (emmamglass/ProbioticsAndWomensHealth), a genome-scale metabolic model of Corynebacterium kroppenstedtii DSM 44385. It holds 5 reactions and 2 genes.
The model file names no subsystems; reactions are grouped by the subsystem or pathway that their identifiers have in BiGG, VMH, KEGG or MetaCyc, so a group may be only a fragment of its pathway.
Gene identifiers with a prefix, such as ckp:ckrop_1446, appear to be sequence matches in KEGG and can belong to other species.

reaction | equation | compartment | EC | gene rule | PMID
rxn03304_c: Cortol:NAD+ oxidoreductase | Cortol + NAD ⇌ Urocortisol + NADH + H+ | cytosol | 1.1.1.53 | ckp:ckrop_1446 | -
rxn03301_c: Cortolone:NAD+ oxidoreductase | Cortolone + NAD ⇌ Urocortisone + NADH + H+ | cytosol | 1.1.1.53 | ckp:ckrop_1446 | -
rxn03313_c: 3Alpha,20Alpha,21-Trihydroxy-5Beta-Pregnane-11-One:Nad+ Oxidoreductase | 3alpha,20alpha,21-Trihydroxy-5beta-pregnane-11-one + NAD ⇌ 5beta-Pregnane-3alpha,21-diol-11,20-dione + NADH + H+ | cytosol | 1.1.1.53 | ckp:ckrop_1446 | -
rxn03316_c: Pregnanediol:NAD+ oxidoreductase | Diol + NAD ⇌ 3alpha-Hydroxy-5beta-pregnane-20-one + NADH + H+ | cytosol | 1.1.1.53 | ckp:ckrop_1446 | -
rxn02798_c: Estrone 3-sulfate sulfohydrolase | Estrone 3-sulfate + H2O → Estrone + Sulfate + H+ | cytosol | 3.1.6.1, 3.1.6.2 | vir:X953_15095 | -